One subsystem of Lactobacillus acidophilus CIRM-BIA 442 (Tjmoutinho/Lactobacillus), a genome-scale metabolic model of Lactobacillus acidophilus: 6 reactions and 1 gene.
The model file names no subsystems; reactions are grouped by the subsystem or pathway that their identifiers have in BiGG, VMH, KEGG or MetaCyc, so a group may be only a fragment of its pathway.

1. Hexanoyl-CoA:acetyl-CoA C-acyltransferase, EC 2.3.1.16
   Acetyl-CoA + Hexanoyl-CoA <=> CoA + 3-Oxooctanoyl-CoA  (cytosol)
   Genes: 1226677_._3_._peg_._617

2. Octanoyl-CoA:acetyl-CoA C-acyltransferase, EC 2.3.1.16
   Acetyl-CoA + Octanoyl-CoA <=> CoA + 3-Oxodecanoyl-CoA  (cytosol)
   Genes: 1226677_._3_._peg_._617

3. myristoyl-CoA:acetylCoA C-myristoyltransferase, EC 2.3.1.155, 2.3.1.16
   Acetyl-CoA + Myristoyl-CoA <=> CoA + 3-Oxopalmitoyl-CoA  (cytosol)
   Genes: 1226677_._3_._peg_._617

4. Decanoyl-CoA:acetyl-CoA C-acyltransferase, EC 2.3.1.16
   Acetyl-CoA + Decanoyl-CoA <=> CoA + 3-Oxododecanoyl-CoA  (cytosol)
   Genes: 1226677_._3_._peg_._617

5. butanoyl-CoA:acetyl-CoA C-butanoyltransferase, EC 2.3.1.16, 2.3.1.9
   Acetyl-CoA + Butyryl-CoA <=> CoA + 3-Oxohexanoyl-CoA  (cytosol)
   Genes: 1226677_._3_._peg_._617 or 1226677_._3_._peg_._617

6. Lauroyl-CoA:acetyl-CoA C-acyltransferase, EC 2.3.1.16
   Acetyl-CoA + Lauroyl-CoA <=> CoA + 3-Oxotetradecanoyl-CoA  (cytosol)
   Genes: 1226677_._3_._peg_._617

Subsystem: Fatty acid elongation